One subsystem of S_salivarius (behzadk/ParaGEM), a genome-scale metabolic model of an organism or community that the file does not name: 83 reactions and 8 genes.
The model file names no subsystems; reactions are grouped by the subsystem or pathway that their identifiers have in BiGG, VMH, KEGG or MetaCyc, so a group may be only a fragment of its pathway.

1. 2-acyl-glycerophospho-ethanolamine acyltransferase (n-C12:0)
   2-Acyl-sn-glycero-3-phosphoethanolamine (n-C12:0) + ATP + Dodecanoate (n-C12:0) -> AMP + Phosphatidylethanolamine (didodecanoyl, n-C12:0) + Diphosphate  (cytosol)

2. 2-acyl-glycerophospho-ethanolamine acyltransferase (n-C14:0)
   2-Acyl-sn-glycero-3-phosphoethanolamine (n-C14:0) + ATP + Tetradecanoate (n-C14:0) -> AMP + Phosphatidylethanolamine (ditetradecanoyl, n-C14:0) + Diphosphate  (cytosol)

3. 2-acyl-glycerophospho-ethanolamine acyltransferase (n-C16:0), EC 2.3.1.40
   2-Acyl-sn-glycero-3-phosphoethanolamine (n-C16:0) + ATP + Hexadecanoate (n-C16:0) -> AMP + Phosphatidylethanolamine (dihexadecanoyl, n-C16:0) + Diphosphate  (cytosol)

4. 2-acyl-glycerophospho-ethanolamine acyltransferase (n-C18:0), EC 2.3.1.40
   2-Acyl-sn-glycero-3-phosphoethanolamine (n-C18:0) + ATP + Octadecanoate (n-C18:0) -> AMP + Phosphatidylethanolamine (dioctadecanoyl, n-C18:0) + Diphosphate  (cytosol)

5. Acyl-(acyl carrier protein):phosphate acyltransferase (C12:0)
   Dodecanoyl-ACP (n-C12:0ACP) + H+ + Phosphate -> Acyl carrier protein + Dodecanoly-phosphate (n-C12:0)  (cytosol)
   Genes: DSM20560_00031

6. Acyl-phosphate:glycerol-3-phosphate acyltransferase (C12:0)
   Dodecanoly-phosphate (n-C12:0) + Glycerol 3-phosphate -> 1-dodecanoyl-sn-glycerol 3-phosphate + H+ + Phosphate  (cytosol)
   Genes: DSM20560_00237

7. 1-tetradecanoyl-sn-glycerol 3-phosphate O-acyltransferase (n-C12:0), EC 2.3.1.51
   1-dodecanoyl-sn-glycerol 3-phosphate + Dodecanoyl-ACP (n-C12:0ACP) -> Acyl carrier protein + 1,2-didodecanoyl-sn-glycerol 3-phosphate  (cytosol)

8. CDP-diacylglycerol synthetase (n-C12:0), EC 2.7.7.41
   CTP + H+ + 1,2-didodecanoyl-sn-glycerol 3-phosphate -> CDP-1,2-didodecanoylglycerol + Diphosphate  (cytosol)
   Genes: DSM20560_00942

9. Phosphatidylglycerol synthase (n-C12:0), EC 2.7.8.5
   CDP-1,2-didodecanoylglycerol + Glycerol 3-phosphate -> CMP + H+ + Phosphatidylglycerophosphate (didodecanoyl, n-C12:0)  (cytosol)
   Genes: DSM20560_01039

10. Phosphatidylglycerol phosphate phosphatase (n-C14:0), EC 3.1.3.27
   H2O + Phosphatidylglycerophosphate (didodecanoyl, n-C12:0) -> Phosphatidylglycerol (didodecanoyl, n-C12:0) + Phosphate  (cytosol)

11. Acyl-(acyl carrier protein):phosphate acyltransferase (C14:0)
   H+ + Myristoyl-ACP (n-C14:0ACP) + Phosphate -> Acyl carrier protein + Tetradecanoyl-phosphate (n-C14:0)  (cytosol)
   Genes: DSM20560_00031

12. Acyl-phosphate:glycerol-3-phosphate acyltransferase (C14:0)
   Glycerol 3-phosphate + Tetradecanoyl-phosphate (n-C14:0) -> 1-tetradecanoyl-sn-glycerol 3-phosphate + H+ + Phosphate  (cytosol)
   Genes: DSM20560_00237

13. 1-tetradecanoyl-sn-glycerol 3-phosphate O-acyltransferase (n-C14:0), EC 2.3.1.51
   1-tetradecanoyl-sn-glycerol 3-phosphate + Myristoyl-ACP (n-C14:0ACP) -> Acyl carrier protein + 1,2-ditetradecanoyl-sn-glycerol 3-phosphate  (cytosol)

14. CDP-diacylglycerol synthetase (n-C14:0), EC 2.7.7.41
   CTP + H+ + 1,2-ditetradecanoyl-sn-glycerol 3-phosphate -> CDP-1,2-ditetradecanoylglycerol + Diphosphate  (cytosol)
   Genes: DSM20560_00942

15. Phosphatidylglycerol synthase (n-C14:0)
   CDP-1,2-ditetradecanoylglycerol + Glycerol 3-phosphate -> CMP + H+ + Phosphatidylglycerophosphate (ditetradecanoyl, n-C14:0)  (cytosol)
   Genes: DSM20560_01039

16. Phosphatidylglycerol phosphate phosphatase (n-C14:0)
   H2O + Phosphatidylglycerophosphate (ditetradecanoyl, n-C14:0) -> Phosphatidylglycerol (ditetradecanoyl, n-C14:0) + Phosphate  (cytosol)

17. Acyl-(acyl carrier protein):phosphate acyltransferase (C14:1)
   H+ + Phosphate + Cis-tetradec-7-enoyl-[acyl-carrier protein] (n-C14:1) -> Acyl carrier protein + Tetradecanoyl-phosphate (n-C14:1)  (cytosol)
   Genes: DSM20560_00031

18. Acylphosphatase (C14:1)
   H2O + Tetradecanoyl-phosphate (n-C14:1) -> 2 H+ + Phosphate + Tetradecenoate (n-C14:1)  (cytosol)

19. 2-acyl-glycerophospho-ethanolamine acyltransferase (n-C14:1)
   2-Acyl-sn-glycero-3-phosphoethanolamine (n-C14:1) + ATP + Tetradecenoate (n-C14:1) -> AMP + Phosphatidylethanolamine (ditetradec-7-enoyl, n-C14:1) + Diphosphate  (cytosol)

20. Acyl-(acyl carrier protein):phosphate acyltransferase (C16:0)
   H+ + Palmitoyl-ACP (n-C16:0ACP) + Phosphate -> Acyl carrier protein + Hexadecanoyl-phosphate (n-C16:0)  (cytosol)
   Genes: DSM20560_00031

21. Acyl-phosphate:glycerol-3-phosphate acyltransferase (C16:0)
   Glycerol 3-phosphate + Hexadecanoyl-phosphate (n-C16:0) -> 1-hexadecanoyl-sn-glycerol 3-phosphate + H+ + Phosphate  (cytosol)
   Genes: DSM20560_00237

22. 1-hexadecanoyl-sn-glycerol 3-phosphate O-acyltransferase (n-C16:0), EC 2.3.1.51
   1-hexadecanoyl-sn-glycerol 3-phosphate + Palmitoyl-ACP (n-C16:0ACP) -> Acyl carrier protein + 1,2-dihexadecanoyl-sn-glycerol 3-phosphate  (cytosol)

23. CDP-diacylglycerol synthetase (n-C16:0), EC 2.7.7.41
   CTP + H+ + 1,2-dihexadecanoyl-sn-glycerol 3-phosphate -> CDP-1,2-dihexadecanoylglycerol + Diphosphate  (cytosol)
   Genes: DSM20560_00942

24. Phosphatidylglycerol synthase (n-C16:0), EC 2.7.8.5
   CDP-1,2-dihexadecanoylglycerol + Glycerol 3-phosphate -> CMP + H+ + Phosphatidylglycerophosphate (dihexadecanoyl, n-C16:0)  (cytosol)
   Genes: DSM20560_01039

25. Phosphatidylglycerol phosphate phosphatase (n-C16:0), EC 3.1.3.27
   H2O + Phosphatidylglycerophosphate (dihexadecanoyl, n-C16:0) -> Phosphatidylglycerol (dihexadecanoyl, n-C16:0) + Phosphate  (cytosol)

26. Acyl-(acyl carrier protein):phosphate acyltransferase (C16:1)
   H+ + Cis-hexadec-9-enoyl-[acyl-carrier protein] (n-C16:1) + Phosphate -> Acyl carrier protein + Hexadecanoyl-phosphate (n-C16:1)  (cytosol)
   Genes: DSM20560_00031

27. Acyl-phosphate:glycerol-3-phosphate acyltransferase (C16:1)
   Glycerol 3-phosphate + Hexadecanoyl-phosphate (n-C16:1) -> 1-hexadec-9-enoyl-sn-glycerol 3-phosphate + H+ + Phosphate  (cytosol)
   Genes: DSM20560_00237

28. 1-hexadec-7-enoyl-sn-glycerol 3-phosphate O-acyltransferase (n-C16:1), EC 2.3.1.51
   1-hexadec-9-enoyl-sn-glycerol 3-phosphate + Cis-hexadec-9-enoyl-[acyl-carrier protein] (n-C16:1) -> Acyl carrier protein + 1,2-dihexadec-9-enoyl-sn-glycerol 3-phosphate  (cytosol)

29. CDP-diacylglycerol synthetase (n-C16:1), EC 2.7.7.41
   CTP + H+ + 1,2-dihexadec-9-enoyl-sn-glycerol 3-phosphate -> CDP-1,2-dihexadec-9-enoylglycerol + Diphosphate  (cytosol)
   Genes: DSM20560_00942

30. Phosphatidylglycerol synthase (n-C16:1), EC 2.7.8.5
   CDP-1,2-dihexadec-9-enoylglycerol + Glycerol 3-phosphate -> CMP + H+ + Phosphatidylglycerophosphate (dihexadec-9-enoyl, n-C16:1)  (cytosol)
   Genes: DSM20560_01039

31. Phosphatidylglycerol phosphate phosphatase (n-C16:1), EC 3.1.3.27
   H2O + Phosphatidylglycerophosphate (dihexadec-9-enoyl, n-C16:1) -> Phosphatidylglycerol (dihexadec-9-enoyl, n-C16:1) + Phosphate  (cytosol)

32. Acyl-(acyl carrier protein):phosphate acyltransferase (C18:0)
   H+ + Octadecanoyl-ACP (n-C18:0ACP) + Phosphate -> Acyl carrier protein + Octadecanoyl-phosphate (n-C18:0)  (cytosol)
   Genes: DSM20560_00031

33. Acyl-phosphate:glycerol-3-phosphate acyltransferase (C18:0)
   Glycerol 3-phosphate + Octadecanoyl-phosphate (n-C18:0) -> 1-octadecanoyl-sn-glycerol 3-phosphate + H+ + Phosphate  (cytosol)
   Genes: DSM20560_00237

34. 1-octadecanoyl-sn-glycerol 3-phosphate O-acyltransferase (n-C18:0), EC 2.3.1.51
   1-octadecanoyl-sn-glycerol 3-phosphate + Octadecanoyl-ACP (n-C18:0ACP) -> Acyl carrier protein + 1,2-dioctadecanoyl-sn-glycerol 3-phosphate  (cytosol)

35. CDP-diacylglycerol synthetase (n-C18:0), EC 2.7.7.41
   CTP + H+ + 1,2-dioctadecanoyl-sn-glycerol 3-phosphate -> CDP-1,2-dioctadecanoylglycerol + Diphosphate  (cytosol)
   Genes: DSM20560_00942

36. Phosphatidylglycerol synthase (n-C18:0), EC 2.7.8.5
   CDP-1,2-dioctadecanoylglycerol + Glycerol 3-phosphate -> CMP + H+ + Phosphatidylglycerophosphate (dioctadecanoyl, n-C18:0)  (cytosol)
   Genes: DSM20560_01039

37. Phosphatidylglycerol phosphate phosphatase (n-C18:0), EC 3.1.3.27
   H2O + Phosphatidylglycerophosphate (dioctadecanoyl, n-C18:0) -> Phosphatidylglycerol (dioctadecanoyl, n-C18:0) + Phosphate  (cytosol)

38. Acyl-(acyl carrier protein):phosphate acyltransferase (C18:1)
   H+ + Cis-octadec-11-enoyl-[acyl-carrier protein] (n-C18:1) + Phosphate -> Acyl carrier protein + Octadecanoyl-phosphate (n-C18:1)  (cytosol)
   Genes: DSM20560_00031

39. Acyl-phosphate:glycerol-3-phosphate acyltransferase (C18:1)
   Glycerol 3-phosphate + Octadecanoyl-phosphate (n-C18:1) -> 1-octadec-11-enoyl-sn-glycerol 3-phosphate + H+ + Phosphate  (cytosol)
   Genes: DSM20560_00237

40. 1-octadec-7-enoyl-sn-glycerol 3-phosphate O-acyltransferase (n-C18:1), EC 2.3.1.51
   1-octadec-11-enoyl-sn-glycerol 3-phosphate + Cis-octadec-11-enoyl-[acyl-carrier protein] (n-C18:1) -> Acyl carrier protein + 1,2-dioctadec-11-enoyl-sn-glycerol 3-phosphate  (cytosol)

41. CDP-diacylglycerol synthetase (n-C18:1), EC 2.7.7.41
   CTP + H+ + 1,2-dioctadec-11-enoyl-sn-glycerol 3-phosphate -> CDP-1,2-dioctadec-11-enoylglycerol + Diphosphate  (cytosol)
   Genes: DSM20560_00942

42. Phosphatidylglycerol synthase (n-C18:1), EC 2.7.8.5
   CDP-1,2-dioctadec-11-enoylglycerol + Glycerol 3-phosphate -> CMP + H+ + Phosphatidylglycerophosphate (dioctadec-11-enoyl, n-C18:1)  (cytosol)
   Genes: DSM20560_01039

43. Phosphatidylglycerol phosphate phosphatase (n-C18:1), EC 3.1.3.27
   H2O + Phosphatidylglycerophosphate (dioctadec-11-enoyl, n-C18:1) -> Phosphatidylglycerol (dioctadec-11-enoyl, n-C18:1) + Phosphate  (cytosol)

44. Aldose reductase (acetol)
   Acetol + H+ + NADH -> (R)-Propane-1,2-diol + NAD+  (cytosol)
   Genes: DSM20560_00797

45. Diacylglycerol kinase (n-C12:0)
   1,2-Diacyl-sn-glycerol (didodecanoyl, n-C12:0) + ATP -> ADP + H+ + 1,2-didodecanoyl-sn-glycerol 3-phosphate  (cytosol)
   Genes: DSM20560_00205 or DSM20560_00635

46. Diacylglycerol kinase (n-C14:1)
   1,2-Diacyl-sn-glycerol (ditetradec-7-enoyl, n-C14:1) + ATP -> ADP + H+ + 1,2-ditetradec-7-enoyl-sn-glycerol 3-phosphate  (cytosol)
   Genes: DSM20560_00635

47. Diacylglycerol kinase (n-C16:0), EC 2.7.1.107
   1,2-Diacyl-sn-glycerol (dihexadecanoyl, n-C16:0) + ATP -> ADP + H+ + 1,2-dihexadecanoyl-sn-glycerol 3-phosphate  (cytosol)
   Genes: DSM20560_00205 or DSM20560_00635

48. Diacylglycerol kinase (n-C16:1)
   1,2-Diacyl-sn-glycerol (dihexadec-9-enoyl, n-C16:1) + ATP -> ADP + H+ + 1,2-dihexadec-9-enoyl-sn-glycerol 3-phosphate  (cytosol)
   Genes: DSM20560_00205 or DSM20560_00635

49. Glycerol-3-phosphate acyltransferase (C12:0), EC 2.3.1.15
   Dodecanoyl-ACP (n-C12:0ACP) + Glycerol 3-phosphate -> 1-dodecanoyl-sn-glycerol 3-phosphate + Acyl carrier protein  (cytosol)
   Genes: DSM20560_00031

50. Glycerol-3-phosphate acyltransferase (C14:0), EC 2.3.1.15
   Glycerol 3-phosphate + Myristoyl-ACP (n-C14:0ACP) -> 1-tetradecanoyl-sn-glycerol 3-phosphate + Acyl carrier protein  (cytosol)
   Genes: DSM20560_00031

51. Glycerol-3-phosphate acyltransferase (C16:0), EC 2.3.1.15
   Glycerol 3-phosphate + Palmitoyl-ACP (n-C16:0ACP) -> 1-hexadecanoyl-sn-glycerol 3-phosphate + Acyl carrier protein  (cytosol)
   Genes: DSM20560_00031

52. Glycerol-3-phosphate acyltransferase (C16:1), EC 2.3.1.15
   Glycerol 3-phosphate + Cis-hexadec-9-enoyl-[acyl-carrier protein] (n-C16:1) -> 1-hexadec-9-enoyl-sn-glycerol 3-phosphate + Acyl carrier protein  (cytosol)
   Genes: DSM20560_00031

53. Glycerol-3-phosphate acyltransferase (C18:0), EC 2.3.1.15
   Glycerol 3-phosphate + Octadecanoyl-ACP (n-C18:0ACP) -> 1-octadecanoyl-sn-glycerol 3-phosphate + Acyl carrier protein  (cytosol)
   Genes: DSM20560_00031

54. Glycerol-3-phosphate acyltransferase (C18:1), EC 2.3.1.15
   Glycerol 3-phosphate + Cis-octadec-11-enoyl-[acyl-carrier protein] (n-C18:1) -> 1-octadec-11-enoyl-sn-glycerol 3-phosphate + Acyl carrier protein  (cytosol)
   Genes: DSM20560_00031

55. Glycerol-3-phosphate dehydrogenase (NAD), EC 1.1.1.94
   Glycerol 3-phosphate + NAD+ <-> Dihydroxyacetone phosphate + H+ + NADH  (cytosol)
   Genes: DSM20560_01199

56. Phosphatidate phosphatase (periplasmic, n-C12:0)
   H2O + 1,2-didodecanoyl-sn-glycerol 3-phosphate -> 1,2-Diacyl-sn-glycerol (didodecanoyl, n-C12:0) + Phosphate  (periplasm)

57. Phosphatidate phosphatase (periplasmic, n-C14:1)
   H2O + 1,2-ditetradec-7-enoyl-sn-glycerol 3-phosphate -> 1,2-Diacyl-sn-glycerol (ditetradec-7-enoyl, n-C14:1) + Phosphate  (periplasm)

58. Phosphatidate phosphatase (periplasmic, n-C16:0), EC 3.1.3.4
   H2O + 1,2-dihexadecanoyl-sn-glycerol 3-phosphate -> 1,2-Diacyl-sn-glycerol (dihexadecanoyl, n-C16:0) + Phosphate  (periplasm)

59. Phosphatidylglycerol phosphate phosphatase (periplasm, n-C14:0)
   H2O + Phosphatidylglycerophosphate (ditetradecanoyl, n-C14:0) -> Phosphatidylglycerol (ditetradecanoyl, n-C14:0) + Phosphate  (periplasm)

60. Phospholipase A2 (phosphatidylglycerol, n-C14:0) (periplasm)
   H2O + Phosphatidylglycerol (ditetradecanoyl, n-C14:0) -> 1-Acyl-sn-glycero-3-phosphoglycerol (n-C14:0) + H+ + Tetradecanoate (n-C14:0)  (periplasm)

61. Lysophospholipase L1 (2-acylglycerophosphoglycerol, n-C14:0) (periplasm)
   1-Acyl-sn-glycero-3-phosphoglycerol (n-C14:0) + H2O -> Glycerophosphoglycerol + H+ + Tetradecanoate (n-C14:0)  (periplasm)

62. Phosphatidylglycerol phosphate phosphatase (periplasm, n-C16:0), EC 3.1.3.27
   H2O + Phosphatidylglycerophosphate (dihexadecanoyl, n-C16:0) -> Phosphatidylglycerol (dihexadecanoyl, n-C16:0) + Phosphate  (periplasm)

63. Phospholipase A2 (phosphatidylglycerol, n-C16:0) (periplasm)
   H2O + Phosphatidylglycerol (dihexadecanoyl, n-C16:0) -> 1-Acyl-sn-glycero-3-phosphoglycerol (n-C16:0) + H+ + Hexadecanoate (n-C16:0)  (periplasm)

64. Lysophospholipase L1 (2-acylglycerophosphoglycerol, n-C16:0) (periplasm)
   1-Acyl-sn-glycero-3-phosphoglycerol (n-C16:0) + H2O -> Glycerophosphoglycerol + H+ + Hexadecanoate (n-C16:0)  (periplasm)

65. Phosphatidylglycerol phosphate phosphatase (periplasm, n-C16:1), EC 3.1.3.27
   H2O + Phosphatidylglycerophosphate (dihexadec-9-enoyl, n-C16:1) -> Phosphatidylglycerol (dihexadec-9-enoyl, n-C16:1) + Phosphate  (periplasm)

66. Cardiolipin synthase (periplasmic, n-C16:1)
   2 Phosphatidylglycerol (dihexadec-9-enoyl, n-C16:1) <-> Cardiolipin (tetrahexadec-9-enoyl, n-C16:1) + Glycerol  (periplasm)

67. Cardiolipin hydrolase (periplasm, n-C16:1)
   Cardiolipin (tetrahexadec-9-enoyl, n-C16:1) + H2O -> H+ + 1,2-dihexadec-9-enoyl-sn-glycerol 3-phosphate + Phosphatidylglycerol (dihexadec-9-enoyl, n-C16:1)  (periplasm)

68. Phosphatidate phosphatase (periplasmic, n-C16:1)
   H2O + 1,2-dihexadec-9-enoyl-sn-glycerol 3-phosphate -> 1,2-Diacyl-sn-glycerol (dihexadec-9-enoyl, n-C16:1) + Phosphate  (periplasm)

69. Phospholipase A2 (phosphatidylglycerol, n-C16:1) (periplasm)
   H2O + Phosphatidylglycerol (dihexadec-9-enoyl, n-C16:1) -> 1-Acyl-sn-glycero-3-phosphoglycerol (n-C16:1) + H+ + Hexadecenoate (n-C16:1)  (periplasm)

70. Lysophospholipase L1 (2-acylglycerophosphoglycerol, n-C16:1) (periplasm)
   1-Acyl-sn-glycero-3-phosphoglycerol (n-C16:1) + H2O -> Glycerophosphoglycerol + H+ + Hexadecenoate (n-C16:1)  (periplasm)

71. Phosphatidylglycerol phosphate phosphatase (periplasm, n-C18:0), EC 3.1.3.27
   H2O + Phosphatidylglycerophosphate (dioctadecanoyl, n-C18:0) -> Phosphatidylglycerol (dioctadecanoyl, n-C18:0) + Phosphate  (periplasm)

72. Phospholipase A2 (phosphatidylglycerol, n-C18:0) (periplasm)
   H2O + Phosphatidylglycerol (dioctadecanoyl, n-C18:0) -> 1-Acyl-sn-glycero-3-phosphoglycerol (n-C18:0) + H+ + Octadecanoate (n-C18:0)  (periplasm)

73. Lysophospholipase L1 (2-acylglycerophosphoglycerol, n-C18:0) (periplasm)
   1-Acyl-sn-glycero-3-phosphoglycerol (n-C18:0) + H2O -> Glycerophosphoglycerol + H+ + Octadecanoate (n-C18:0)  (periplasm)

74. Phosphatidylglycerol phosphate phosphatase (periplasm, n-C18:1), EC 3.1.3.27
   H2O + Phosphatidylglycerophosphate (dioctadec-11-enoyl, n-C18:1) -> Phosphatidylglycerol (dioctadec-11-enoyl, n-C18:1) + Phosphate  (periplasm)

75. Phospholipase A2 (phosphatidylglycerol, n-C18:1) (periplasm)
   H2O + Phosphatidylglycerol (dioctadec-11-enoyl, n-C18:1) -> 1-Acyl-sn-glycero-3-phosphoglycerol (n-C18:1) + H+ + Octadecenoate (n-C18:1)  (periplasm)

76. Lysophospholipase L1 (2-acylglycerophosphoglycerol, n-C18:1) (periplasm)
   1-Acyl-sn-glycero-3-phosphoglycerol (n-C18:1) + H2O -> Glycerophosphoglycerol + H+ + Octadecenoate (n-C18:1)  (periplasm)

77. Phospholipase A1 (phosphatidylethanolamine, n-C12:0) (periplasm)
   H2O + Phosphatidylethanolamine (didodecanoyl, n-C12:0) -> 2-Acyl-sn-glycero-3-phosphoethanolamine (n-C12:0) + Dodecanoate (n-C12:0) + H+  (periplasm)

78. Phospholipase A1 (phosphatidylethanolamine, n-C14:0) (periplasm)
   H2O + Phosphatidylethanolamine (ditetradecanoyl, n-C14:0) -> 2-Acyl-sn-glycero-3-phosphoethanolamine (n-C14:0) + H+ + Tetradecanoate (n-C14:0)  (periplasm)

79. Phospholipase A1 (phosphatidylethanolamine, n-C14:1) (periplasm)
   H2O + Phosphatidylethanolamine (ditetradec-7-enoyl, n-C14:1) -> 2-Acyl-sn-glycero-3-phosphoethanolamine (n-C14:1) + H+ + Tetradecenoate (n-C14:1)  (periplasm)

80. Phospholipase A1 (phosphatidylethanolamine, n-C16:0) (periplasm), EC 3.1.1.32
   H2O + Phosphatidylethanolamine (dihexadecanoyl, n-C16:0) -> 2-Acyl-sn-glycero-3-phosphoethanolamine (n-C16:0) + H+ + Hexadecanoate (n-C16:0)  (periplasm)

81. Phospholipase A1 (phosphatidylethanolamine, n-C18:0) (periplasm), EC 3.1.1.32
   H2O + Phosphatidylethanolamine (dioctadecanoyl, n-C18:0) -> 2-Acyl-sn-glycero-3-phosphoethanolamine (n-C18:0) + H+ + Octadecanoate (n-C18:0)  (periplasm)

82. Phospholipase A2 (phosphatidylglycerol, n-C12:0) (periplasm)
   H2O + Phosphatidylglycerol (didodecanoyl, n-C12:0) -> 1-Acyl-sn-glycero-3-phosphoglycerol (n-C12:0) + Dodecanoate (n-C12:0) + H+  (periplasm)

83. Lysophospholipase L1 (2-acylglycerophosphoglycerol, n-C12:0) (periplasm)
   1-Acyl-sn-glycero-3-phosphoglycerol (n-C12:0) + H2O -> Dodecanoate (n-C12:0) + Glycerophosphoglycerol + H+  (periplasm)

Subsystem: Glycerophospholipid metabolism